Path2Models BMID000000141660: Galactose metabolism
Organism: Staphylococcus aureus (strain COL)
17 reactions and 18 genes.
The model assigns no subsystems; reactions are grouped by the KEGG pathway of their KEGG reaction, so a group may be only a fragment of its pathway. Arrows are two-way because the pipeline did not curate directions.

1. alpha-D-Glucose 1-phosphate 1,6-phosphomutase, EC 5.4.2.10, 5.4.2.2, 5.4.2.5, 5.4.2.6, 5.4.2.8
   alpha-D-glucose 6-phosphate(2-) <=> alpha-D-glucose 1-phosphate(2-)  (intracellular)
   Genes: SACOL2501

2. UTP:alpha-D-glucose-1-phosphate uridylyltransferase, EC 2.7.7.9
   H(+) + diphosphate(3-) + UDP-D-glucose(2-) <=> H(+) + UTP (3-) + alpha-D-glucose 1-phosphate(2-)  (intracellular)
   Genes: SACOL2508

3. UTP:D-Tagatose 6-phosphate 1-phosphotransferase, EC 2.7.1.11
   2 H(+) + D-tagatose 1,6-bisphosphate + UDP <=> UTP (3-) + D-tagatofuranose 6-phosphate(2-)  (intracellular)
   Genes: SACOL1746 or SACOL2184

4. ATP:D-tagatose-6-phosphate 1-phosphotransferase, EC 2.7.1.11, 2.7.1.144, 2.7.1.145, 2.7.1.56
   H(+) + D-tagatose 1,6-bisphosphate + ADP <=> ATP + D-tagatofuranose 6-phosphate(2-)  (intracellular)
   Genes: SACOL2184 or SACOL1746

5. CTP:D-Tagatose 6-phosphate 1-phosphotransferase, EC 2.7.1.11
   2 H(+) + D-tagatose 1,6-bisphosphate + CDP <=> CTP(3-) + D-tagatofuranose 6-phosphate(2-)  (intracellular)
   Genes: SACOL1746 or SACOL2184

6. ITP:D-Tagatose 6-phosphate 1-phosphotransferase, EC 2.7.1.11
   2 H(+) + D-tagatose 1,6-bisphosphate + IDP <=> ITP(3-) + D-tagatofuranose 6-phosphate(2-)  (intracellular)
   Genes: SACOL1746 or SACOL2184

7. D-Galactose 6-phosphate ketol-isomerase, EC 5.3.1.26
   D-tagatofuranose 6-phosphate(2-) <=> D-galactose 6-phosphate  (intracellular)
   Genes: SACOL2185 or SACOL2186

8. Lactose 6-phosphate 6-phosphogalactohydrolase, EC 3.2.1.85
   H2O + lactose 6-phosphate <=> beta-D-glucose + D-galactose 6-phosphate  (intracellular)
   Genes: SACOL2180

9. ATP:alpha-D-glucose 6-phosphotransferase, EC 2.7.1.1, 2.7.1.2
   H(+) + alpha-D-glucose 6-phosphate(2-) + ADP <=> ATP + alpha-D-glucose  (intracellular)
   Genes: SACOL1604

10. alpha-D-Glucose 6-phosphate phosphohydrolase, EC 3.1.3.9
   H2O + alpha-D-glucose 6-phosphate(2-) <=> phosphate + alpha-D-glucose  (intracellular)
   Genes: SACOL1604

11. Protein-N(pai)-phosphohistidine:sugar N(pai)-phosphotransferase, EC 2.7.1.69
   2 H(+) + galactitol 1-phosphate + Protein histidine <=> galactitol + Protein N(pi)-phospho-L-histidine  (intracellular)
   Genes: SACOL0229 or SACOL0230 or SACOL0232

12. Protein-N(pai)-phosphohistidine:sugar N(pai)-phosphotransferase, EC 2.7.1.69
   2 H(+) + lactose 6-phosphate + Protein histidine <=> lactose + Protein N(pi)-phospho-L-histidine  (intracellular)
   Genes: SACOL2181 or SACOL2182

13. D-tagatose 1,6-bisphosphate D-glyceraldehyde-3-phosphate-lyase (glycerone-phosphate-forming), EC 4.1.2.40
   D-tagatose 1,6-bisphosphate <=> D-glyceraldehyde 3-phosphate + glycerone phosphate  (intracellular)
   Genes: SACOL2183

14. Stachyose fructohydrolase, EC 3.2.1.26
   stachyose + H2O <=> beta-D-fructofuranose + manninotriose  (intracellular)
   Genes: SACOL2029

15. sucrose glucohydrolase, EC 3.2.1.10, 3.2.1.20, 3.2.1.26, 3.2.1.48
   sucrose + H2O <=> beta-D-fructofuranose + D-glucopyranose  (intracellular)
   Genes: SACOL1551

16. Raffinose fructohydrolase, EC 3.2.1.26
   H2O + raffinose <=> melibiose + beta-D-fructofuranose  (intracellular)
   Genes: SACOL2029

17. UDP-glucose 4-epimerase, EC 5.1.3.2
   UDP-D-glucose(2-) <=> UDP-alpha-D-galactose  (intracellular)
   Genes: SACOL0113 or SACOL0149